Pathway: Polyketide sugar unit biosynthesis - Pseudomonas paraeruginosa
KEGG pathway ppaa00523
Organism: Pseudomonas paraeruginosa (Prokaryotes > Bacteria > other Gammaproteobacteria > Pseudomonas)
Derived from the reference map by orthology, which does not show that the pathway is active here.
Class: Metabolism > Metabolism of terpenoids and polyketides

dTDP-L-Rha biosynthesis, Glc-1P => dTDP-L-Rha (module M00793, complete in this genome):
Step 1: D-Glucose 1-phosphate => dTDP-glucose. dTTP + D-Glucose 1-phosphate <=> Diphosphate + dTDP-glucose (R02328, EC 2.7.7.24). Catalysed by glucose-1-phosphate thymidylyltransferase: rfbA (B7D75_26770).
Step 2: dTDP-glucose => dTDP-4-oxo-6-deoxy-D-glucose. dTDP-glucose <=> dTDP-4-oxo-6-deoxy-D-glucose + H2O (R06513, EC 4.2.1.46). Catalysed by dTDP-glucose 4,6-dehydratase: rfbB (B7D75_26760).
Step 3: dTDP-4-oxo-6-deoxy-D-glucose <=> dTDP-4-dehydro-beta-L-rhamnose (R06514, EC 5.1.3.13). Catalysed by dTDP-4-dehydrorhamnose 3,5-epimerase: rfbC (B7D75_26775).
Step 4: dTDP-4-dehydro-beta-L-rhamnose => dTDP-L-rhamnose. dTDP-L-rhamnose + NADP+ <=> dTDP-4-dehydro-beta-L-rhamnose + NADPH + H+ (R02777, EC 1.1.1.133). Catalysed by dTDP-4-dehydrorhamnose reductase: B7D75_04360, rfbD (B7D75_26765).

Compounds on the reference map, across all species:
D-Glucose 1-phosphate; dTDP-4-dehydro-beta-L-rhamnose; dTDP-glucose; dTDP-6-deoxy-beta-L-talose; dTDP-L-rhamnose; dTDP-4-amino-4,6-dideoxy-D-glucose; dTDP-D-glucuronate; dTDP-3,4-dioxo-2,6-dideoxy-D-glucose; dTDP-D-fucose; dTDP-4-dimethylamino-4,6-dideoxy-5-C-methyl-D-allose; dTDP-4-oxo-5-C-methyl-L-rhamnose; dTDP-4-amino-4,6-dideoxy-5-C-methyl-D-allose; dTDP-4-oxo-6-deoxy-D-glucose; dTDP-3-oxo-6-deoxy-D-glucose; dTDP-3-oxo-4,6-dideoxy-D-glucose; dTDP-3-amino-3,4,6-trideoxy-D-glucose; dTDP-D-desosamine; dTDP-6-deoxy-D-allose; dTDP-3-methyl-4-oxo-2,6-dideoxy-L-allose; dTDP-L-mycarose; Maltol; dTDP-L-megosamine; dTDP-L-olivose; dTDP-L-oleandrose; dTDP-4-oxo-2,6-dideoxy-D-glucose; dTDP-3-amino-3,6-dideoxy-D-glucose; dTDP-4-oxo-6-deoxy-D-allose; dTDP-4-oxo-2,6-dideoxy-L-mannose; dTDP-4-oxo-2,6-dideoxy-D-allose; dTDP-D-mycaminose; dTDP-3-amino-2,3,6-trideoxy-4-keto-D-glucose; dTDP-5-dimethyl-L-lyxose; dTDP-3-oxo-2,6-dideoxy-D-glucose; dTDP-2,6-dideoxy-D-kanosamine; dTDP-D-angolosamine; dTDP-4-oxo-2,3,6-trideoxy-D-glucose; dTDP-4-amino-2,3,4,6-tetradeoxy-D-glucose; dTDP-D-forosamine; dTDP-3-methyl-4-oxo-2,6-dideoxy-D-glucose; dTDP-3-amino-3,6-dideoxy-alpha-D-galactopyranose; dTDP-3-dimethylamino-3,6-dideoxy-alpha-D-galactopyranose; dTDP-3-dehydro-6-deoxy-alpha-D-galactopyranose; dTDP-3-acetamido-3,6-dideoxy-alpha-D-galactopyranose; dTDP-alpha-D-fucofuranose; dTDP-3-O-methyl-4-oxo-2,6-dideoxy-L-mannose; dTDP-3-N,N-dimethylamino-2,3,6-trideoxy-4-keto-D-glucose; dTDP-3-N,N-dimethylamino-4-oxo-2,3,6-trideoxy-L-allose; dTDP-4-hydroxyamino-4,6-dideoxy-alpha-D-glucose; dTDP-4-deoxy-4-thio-alpha-D-digitoxose; dTDP-3-O-methyl-beta-L-rhamnose; dTDP-4-oxo-alpha-D-xylose; dTDP-4-oxo-2-deoxy-alpha-D-pentos-2-ene; dTDP-4-oxo-2-deoxy-beta-L-xylose; dTDP-4-amino-2,4-dideoxy-beta-L-xylose; dTDP-4-methylamino-2,4-dideoxy-beta-L-xylose; dTDP-4-ethylamino-3-O-methyl-2,4-dideoxy-L-threo-pentopyranose; dTDP-3-methyl-4-oxo-alpha-D-ribopyranose; dTDP-madurosamine

Modules complete in this genome:
* dTDP-L-Rha biosynthesis, Glc-1P => dTDP-L-Rha (M00793)

Related pathways:
* Novobiocin biosynthesis; Amino sugar and nucleotide sugar metabolism; Streptomycin biosynthesis
